One subsystem of Gut microbiome atlas model msp_1365, a genome-scale metabolic model of Megasphaera sp. UBA1696 (metagenomic species pangenome msp_1365): 14 reactions.
The model file names no subsystems; reactions are grouped by the subsystem or pathway that their identifiers have in BiGG, VMH, KEGG or MetaCyc, so a group may be only a fragment of its pathway.

1. Hexosaminidase, EC 3.2.1.52
   H2O + Chitobiose → 2 N-Acetyl-D-glucosamine  (cytosol)

2. ATP:D-glucosamine phosphotransferase, EC 2.7.1.1, 2.7.1.8
   ATP + GLUM → ADP + D-Glucosamine phosphate  (cytosol)

3. D-Glucosamine-6-phosphate ketol-isomerase(deaminating), EC 3.5.99.6
   H2O + D-Glucosamine phosphate ⇌ NH3 + D-fructose-6-phosphate  (cytosol)

4. D-Glucosamine 1-phosphate 1,6-phosphomutase, EC 5.4.2.10, 5.4.2.2
   D-Glucosamine1-phosphate ⇌ D-Glucosamine phosphate  (cytosol)

5. Acetyl-CoA:D-glucosamine-1-phosphate N-acetyltransferase, EC 2.3.1.157, 2.3.1.4
   Acetyl-CoA + D-Glucosamine1-phosphate → CoA + H+ + N-Acetyl-D-glucosamine1-phosphate  (cytosol)

6. UTP:N-acetyl-alpha-D-glucosamine-1-phosphate uridylyltransferase, EC 2.7.7.23
   UTP + N-Acetyl-D-glucosamine1-phosphate ⇌ PPi + UDP-N-acetylglucosamine  (cytosol)

7. UDP-N-acetyl-D-glucosamine 2-epimerase, EC 5.1.3.14
   UDP-N-acetylglucosamine ⇌ UDP-N-acetyl-D-mannosamine  (cytosol)

8. rxn01953, EC 3.1.4.-, 5.1.3.14
   H2O + UDP-N-acetyl-D-mannosamine → UDP + N-Acetyl-D-mannosamine  (cytosol)

9. Phosphoenolpyruvate:UDP-N-acetyl-D-glucosamine, EC 2.5.1.7
   UDP-N-acetylglucosamine + Phosphoenolpyruvate ⇌ Phosphate + H+ + UDP-N-acetylglucosamine enolpyruvate  (cytosol)

10. UDP-N-acetylmuramate:NADP+ oxidoreductase, EC 1.1.1.158
   NADH + H+ + UDP-N-acetylglucosamine enolpyruvate → NAD + UDP-MurNAc  (cytosol)

11. UDP-N-acetylmuramate:NADP+ oxidoreductase, EC 1.1.1.158
   NADPH + H+ + UDP-N-acetylglucosamine enolpyruvate → NADP + UDP-MurNAc  (cytosol)

12. rxn04703, EC 1.1.1.-
   H2O + 2 NAD + UDP-N-acetyl-D-galactosamine → 2 NADH + 3 H+ + UDP-N-acetyl-D-galactosaminuronic acid  (cytosol)

13. N-acetylmuramate 6-phosphate hydrolase, EC 4.2.1.126
   H2O + MurNAc 6-phosphate → D-Lactate + N-Acetyl-D-glucosamine 6-phosphate  (cytosol)

14. N-Acetyl-D-glucosamine-6-phosphate amidohydrolase, EC 3.5.1.25
   H2O + N-Acetyl-D-glucosamine 6-phosphate → Acetate + D-Glucosamine phosphate  (cytosol)

Subsystem: Amino sugar and nucleotide sugar metabolism